Model Exported from COBRA Toolbox (emilpaulitz/PCM): transport
Organism: an organism or community that the file does not name
151 reactions and 9 genes.

- [FA0705] CoA 16:0 [Palmitoyl-CoA] [outerChloroplastEnvelopeMembrane] + 0.0223836 prot_G00175 [chloroplast] => [FA0705] CoA 16:0 [Palmitoyl-CoA] [cytosol]. ABC Acyl Transporter D family member 2, chloroplastic (EC 7.-.-.-), encoded by ATN13_1G51010.
- [FA0705] CoA 18:0 [Stearoyl-CoA] [outerChloroplastEnvelopeMembrane] + 0.0223836 prot_G00175 [chloroplast] => [FA0705] CoA 18:0 [Stearoyl-CoA] [cytosol]. ABC Acyl Transporter D family member 2, chloroplastic (EC 7.-.-.-), encoded by ATN13_1G51010.
- [FA0705] CoA 18:1(9Z) [Oleoyl-CoA] [outerChloroplastEnvelopeMembrane] + 0.0223836 prot_G00175 [chloroplast] => [FA0705] CoA 18:1(9Z) [Oleoyl-CoA] [cytosol]. ABC Acyl Transporter D family member 2, chloroplastic (EC 7.-.-.-), encoded by ATN13_1G51010.
- [FA0705] CoA 18:2(9Z,12Z) [Linoleoyl-CoA] [chloroplastMembrane] + 0.0223836 prot_G00175 [chloroplast] => [FA0705] CoA 18:2(9Z,12Z) [Linoleoyl-CoA] [cytosol]. fatty acid binding proteins (EC 7.-.-.-), encoded by ATN13_1G51010.
- [FA0705] CoA 18:3(9Z,12Z,15Z) [Linolenoyl-CoA] [chloroplastMembrane] + 0.0223836 prot_G00175 [chloroplast] => [FA0705] CoA 18:3(9Z,12Z,15Z) [Linolenoyl-CoA] [cytosol]. fatty acid binding proteins (EC 7.-.-.-), encoded by ATN13_1G51010.
- [FA0101] FA 16:0 [chloroplast] + 0.142116 prot_G00684 [chloroplast] => [FA0101] FA 16:0 [outerChloroplastEnvelopeMembrane]. protein FATTY ACID EXPORT 1, chloroplastic, encoded by ATN13_3G52710.
- [FA0101] FA 18:0 [chloroplast] + 0.142116 prot_G00684 [chloroplast] => [FA0101] FA 18:0 [outerChloroplastEnvelopeMembrane]. protein FATTY ACID EXPORT 1, chloroplastic, encoded by ATN13_3G52710.
- [FA0101] FA 18:1(9Z) [chloroplast] + 0.142116 prot_G00684 [chloroplast] => [FA0101] FA 18:1(9Z) [outerChloroplastEnvelopeMembrane]. Protein FATTY ACID EXPORT 1, chloroplastic, encoded by ATN13_3G52710.
- 3-Aminopropanal [cytosol] => 3-Aminopropanal [chloroplast]. 3-Aminopropanal transporter, no gene assigned. Uniprot information of subcellular localization of enzymes producing or consuming 3-Aminopropanal
- CO [chloroplast] => CO [cytosol]. CO diffusion of the chloroplast, no gene assigned. Unclear fate; let CO be exported
- CoA [cytosol] => CoA [chloroplast]. transport, Coenzyme-A, no gene assigned.
- CoA [chloroplast] => CoA [cytosol]. transport, Coenzyme-A (reversible), no gene assigned.
- Fumarate [chloroplast] => Fumarate [cytosol]. Fum exporter, no gene assigned.
- GDP-L-fucose [chloroplast] => GDP-L-fucose [cytosol]. Transport of GDP-L-fucose to rest of the cell, no gene assigned. required for cell wall biosynthesis doi.org/10.1104/pp.103.022368
- Orthophosphate [chloroplast] + beta-D-glucose 6-phosphate [cytosol] => Orthophosphate [cytosol] + beta-D-glucose 6-phosphate [chloroplast]. G6P exporter, no gene assigned.
- Homocysteine [chloroplast] => Homocysteine [cytosol]. H-Cys exporter, no gene assigned.
- Lysine [chloroplast] => Lysine [cytosol]. Lys exporter, no gene assigned.
- myo-Inositol [chloroplast] => myo-Inositol [cytosol]. Transport of myo-Inositol to rest of the cell, no gene assigned. Known to be shared in the whole plant doi.org/10.1105/tpc.10.5.753 doi.org/10.1111/j.1365-3040.1996.tb00023.x
- Methylglyoxal [cytosol] => Methylglyoxal [chloroplast]. Transport of Methylglyoxal from rest of the cell, no gene assigned. There is evidence for de-toxification of Methylglyoxal, so add import
- N-Acetylserotonin [chloroplast] => N-Acetylserotonin [cytosol] + Melatonin precursor export pseudo metabolite [chloroplast]. transport of N-Acetylserotonin, no gene assigned.
- NAD+ [cytosol] => NAD+ [chloroplast]. NAD transporter, no gene assigned.
- NAD+ [chloroplast] => NAD+ [cytosol]. NAD transporter (reversible), no gene assigned.
- Nitrite [cytosol] => Nitrite [chloroplast]. NO2 transporter, no gene assigned.
- Pyridoxal phosphate [cytosol] => Pyridoxal phosphate [chloroplast]. Transport of Pyridoxal phosphate; vitamin B6 from rest of the cell, no gene assigned. Biosynthesis is cytosolic (doi.org/10.1073/pnas.0506228102) but B6 and enzymes interconverting its vitamers have been found in chloroplasts (e.g. doi.org/10.1016/j.plaphy.2010.10.003)
- D-Ribose [cytosol] => D-Ribose [chloroplast]. Polyol transporter 5, no gene assigned.
- 5-Phosphoribosyl 1-pyrophosphate [chloroplast] => 5-Phosphoribosyl 1-pyrophosphate [cytosol]. PRPP exporter, no gene assigned.
- Phenylalanine [chloroplast] => Phenylalanine [cytosol]. Phe exporter, no gene assigned.
- (R)-S-Lactoylglutathione [chloroplast] => (R)-S-Lactoylglutathione [cytosol]. Transport of Lactoylglutathione to rest of the cell, no gene assigned. Evidence for production exists (Q8W593); further pathway unclear; export for metabolism in mitochondria
- Selenohomocysteine [chloroplast] => Selenohomocysteine [cytosol]. Transport of Selenohomocysteine, no gene assigned.
- Serine [chloroplast] => Serine [cytosol]. Ser exporter, no gene assigned.
- Succinate [chloroplast] => Succinate [cytosol]. Transport of Succinate to rest of the cell, no gene assigned. Fate of succinate in chloroplasts of plants is unknown; export it
- [GP1001] PA(16:0/18:2(9Z,12Z)), eukaryotic [outerChloroplastEnvelopeMembrane] + 0.219409 prot_G00121 [chloroplast] + 0.2215 prot_G00173 [chloroplast] + 0.243687 prot_G00832 [chloroplast] + 0.0643519 prot_Q8VY77 [chloroplast] + 0.370525 prot_Q9M903 [chloroplast] => [GP1001] PA(16:0/18:2(9Z,12Z)), eukaryotic [chloroplastMembrane]. transport, PA, encoded by At1g27695 and At3g06960 and ATN13_1G28410 and ATN13_1G58510 and ATN13_3G29600.
- [GP1001] PA(18:2(9Z,12Z)/18:2(9Z,12Z)) [outerChloroplastEnvelopeMembrane] + 0.219409 prot_G00121 [chloroplast] + 0.2215 prot_G00173 [chloroplast] + 0.243687 prot_G00832 [chloroplast] + 0.0643519 prot_Q8VY77 [chloroplast] + 0.370525 prot_Q9M903 [chloroplast] => [GP1001] PA(18:2(9Z,12Z)/18:2(9Z,12Z)) [chloroplastMembrane]. transport, PA, encoded by At1g27695 and At3g06960 and ATN13_1G28410 and ATN13_1G58510 and ATN13_3G29600.
- [GP1001] PA(18:1(9Z)_18:2(9Z,12Z)) [outerChloroplastEnvelopeMembrane] + 0.219409 prot_G00121 [chloroplast] + 0.2215 prot_G00173 [chloroplast] + 0.243687 prot_G00832 [chloroplast] + 0.0643519 prot_Q8VY77 [chloroplast] + 0.370525 prot_Q9M903 [chloroplast] => [GP1001] PA(18:1(9Z)_18:2(9Z,12Z)) [chloroplastMembrane]. transport, PA, encoded by At1g27695 and At3g06960 and ATN13_1G28410 and ATN13_1G58510 and ATN13_3G29600.
- L-Tryptophan [chloroplast] => L-Tryptophan [cytosol] + Melatonin biosynthesis ex-/import constraint [chloroplast]. transport of tryptophan, no gene assigned.
- 5-Methoxytryptamine [cytosol] + Melatonin biosynthesis ex-/import constraint [chloroplast] => 5-Methoxytryptamine [chloroplast]. transport of 5-methoxytryptamine, no gene assigned.
- Serotonin [cytosol] + Melatonin biosynthesis ex-/import constraint [chloroplast] => Serotonin [chloroplast]. transport of serotonin, no gene assigned.
- Primary fluorescent chlorophyll catabolite [chloroplast] => Primary fluorescent chlorophyll catabolite [cytosol]. Transport of primary fluorescent chlorophyll catabolite to rest of the cell, no gene assigned.
- Choline [cytosol] => Choline [chloroplast]. Choline transporter, no gene assigned. 10.1006/MBEN.2000.0158
- dCMP [cytosol] => dCMP [chloroplast]. Transport of dCMP from rest of the cell, no gene assigned. Cytidine synthesis occurs in the cytosol exclusively, but the reactions downstream are identified in chloroplast
- Deoxycytidine [cytosol] => Deoxycytidine [chloroplast]. Transport of Deoxycytidine from rest of the cell, no gene assigned. Cytidine synthesis occurs in the cytosol exclusively, but the reactions downstream are identified in chloroplast
- Decanoic acid [chloroplast] => Decanoic acid [cytosol]. Transport of Decanoic acid to rest of the cell, no gene assigned. Evidence for enzymes producing is there, but furhter fate is unclear
- Dodecanoic acid [chloroplast] => Dodecanoic acid [cytosol]. Transport of Dodecanoic acid to rest of the cell, no gene assigned. Evidence for enzymes producing is there, but furhter fate is unclear
- ent-Isokaurene [chloroplast] => ent-Isokaurene [cytosol]. Transport of ent-Isokaurene to rest of the cell, no gene assigned. Diterpene synthesized in chloroplasts, but further pathway's sub-cellular localization unknown 10.1016/j.febslet.2011.09.038
- ent-Kaurene [chloroplast] => ent-Kaurene [cytosol]. Transport of ent-kaurene to rest of the cell, no gene assigned.
- Melatonin [chloroplast] => Melatonin [cytosol] + Melatonin precursor export pseudo metabolite [chloroplast]. transport of melatonin, no gene assigned.
- alpha,alpha-Trehalose [chloroplast] => alpha,alpha-Trehalose [cytosol]. Transport of alpha,alpha-Trehalose to rest of the cell, no gene assigned.
- Ammonia [cytosol] => Ammonia [chloroplast]. Ammonia transporter, no gene assigned.
- Octanoic acid [chloroplast] => Octanoic acid [cytosol]. Transport of Octanoic acid to rest of the cell, no gene assigned. Evidence for enzymes producing is there, but furhter fate is unclear
- 2-Oxoglutaramate [cytosol] => 2-Oxoglutaramate [chloroplast]. 2-Oxoglutaramate transporter, no gene assigned.
- 2-Oxosuccinamate [cytosol] => 2-Oxosuccinamate [chloroplast]. 2-Oxosuccinamate transporter, no gene assigned.
- 4-Aminobenzoate; p-ABA [chloroplast] => 4-Aminobenzoate; p-ABA [cytosol] + THF biosynthesis ex-/import constraint [chloroplast]. p-ABA transporter, precursor for THF production, no gene assigned. 10.1111/j.1399-3054.2006.00587.x
- 5,6,7,8-Tetrahydrofolate [cytosol] + THF biosynthesis ex-/import constraint [chloroplast] => 5,6,7,8-Tetrahydrofolate [chloroplast]. Tr_THF, no gene assigned. 10.1111/j.1399-3054.2006.00587.x
- 5,6,7,8-Tetrahydrofolate [chloroplast] => 5,6,7,8-Tetrahydrofolate [cytosol] + THF biosynthesis ex-/import constraint [chloroplast]. Tr_THF (reversible), no gene assigned. 10.1111/j.1399-3054.2006.00587.x
- 9beta-Pimara-7,15-diene [chloroplast] => 9beta-Pimara-7,15-diene [cytosol]. Transport of 9beta-Pimara-7,15-diene to rest of the cell, no gene assigned. precursor for oryzallexins, but further pathway's sub-cellular localization unknown doi.org/10.1111/j.1365-313x.2010.04408.x
- Putrescine [chloroplast] => Putrescine [cytosol]. Transport of Putrescine to rest of the cell, no gene assigned. Necessary based on enzymes producing/consuming putrescine
- Riboflavin [chloroplast] => Riboflavin [cytosol]. riboflavin transporter, no gene assigned. Riboflavin produced in chloroplasts and metabolized in plastid, cytosol, mitochondrion according to Sandoval et al 2008 ( 10.1074/jbc.M803416200 )
- (+)-Sandaracopimaradiene [chloroplast] => (+)-Sandaracopimaradiene [cytosol]. Transport of Sandaracopimaradiene to rest of the cell, no gene assigned. precursor for oryzallexins, but further pathway's sub-cellular localization unknown dx.doi.org/10.1104/pp.111.187518
- Sucrose [cytosol] + 7.93429 prot_Q0WWW9 [chloroplast] => Sucrose [chloroplast]. Sucrose transporter, encoded by At5g59250.
- trans-Zeatin riboside [chloroplast] => trans-Zeatin riboside [cytosol]. trans-zeatin riboside transporter, precursor for zeatin/cytokininin production, no gene assigned.
- Tetradecanoic acid [chloroplast] => Tetradecanoic acid [cytosol]. Transport of Tetradecanoic acid to rest of the cell, no gene assigned. Evidence for enzymes producing is there, but furhter fate is unclear
- alpha-Tocopherol [chloroplast] => alpha-Tocopherol [cytosol]. Transport of alpha-Tocopherol to rest of the cell, no gene assigned.
- Xanthoxin [chloroplast] => Xanthoxin [cytosol]. Xanthoxin transporter, precursor for ABA production, no gene assigned. 10.1073/pnas.2502160122
- gamma-L-Glutamyl-L-cysteine [chloroplast] => gamma-L-Glutamyl-L-cysteine [cytosol]. t_CLT, no gene assigned.
- Maltose [chloroplast] => Maltose [cytosol]. t_MEX, no gene assigned.
- Orthophosphate [chloroplast] + D-Erythrose 4-phosphate [cytosol] => Orthophosphate [cytosol] + Erythrose 4-phosphate [chloroplast]. t_XPT_E4P, no gene assigned.
- Orthophosphate [chloroplast] + D-Ribulose 5-phosphate [cytosol] => Orthophosphate [cytosol] + Ribulose 5-phosphate [chloroplast]. t_XPT_R5P, no gene assigned.
- Orthophosphate [chloroplast] + D-Xylulose 5-phosphate [cytosol] => Orthophosphate [cytosol] + Xylulose 5-phosphate [chloroplast]. t_XPT_X5P, no gene assigned.
- Glucose [chloroplast] => Glucose [cytosol]. t_pGlcT, no gene assigned.
- Acetate [cytosol] => Acetate [chloroplast]. AC diffusion, no gene assigned.
- Acetate [chloroplast] => Acetate [cytosol]. AC diffusion (reversible), no gene assigned.
- Adenosine 5-monophosphate [chloroplast] => Adenosine 5-monophosphate [cytosol]. Brittle1 protein transporter, no gene assigned.
- Adenosine 5-monophosphate [cytosol] + NAD+ [chloroplast] => Adenosine 5-monophosphate [chloroplast] + NAD+ [cytosol]. NAD transporter (reversible), no gene assigned.
- Adenosine 5-monophosphate [chloroplast] + NAD+ [cytosol] => Adenosine 5-monophosphate [cytosol] + NAD+ [chloroplast]. NAD transporter, no gene assigned.
- Adenosine 5-diphosphate [chloroplast] => Adenosine 5-diphosphate [cytosol]. Brittle1 protein transporter, no gene assigned.
- Adenosine 5-diphosphate [cytosol] + NAD+ [chloroplast] => Adenosine 5-diphosphate [chloroplast] + NAD+ [cytosol]. NAD transporter (reversible), no gene assigned.
- Adenosine 5-diphosphate [chloroplast] + NAD+ [cytosol] => Adenosine 5-diphosphate [cytosol] + NAD+ [chloroplast]. NAD transporter, no gene assigned.
- Adenosine 5-triphosphate [chloroplast] + Adenosine 5-diphosphate [cytosol] => Adenosine 5-triphosphate [cytosol] + Adenosine 5-diphosphate [chloroplast]. t_NTT (reversible), no gene assigned.
- Adenosine 5-triphosphate [cytosol] + Adenosine 5-diphosphate [chloroplast] + Orthophosphate [chloroplast] => Adenosine 5-triphosphate [chloroplast] + Adenosine 5-diphosphate [cytosol] + Orthophosphate [cytosol]. Nucleotide transporter, no gene assigned.
- Adenosine 5-triphosphate [chloroplast] => Adenosine 5-triphosphate [cytosol]. Brittle1 protein transporter, no gene assigned.
- 3 H2O, water [cytosol] + 3 Adenosine 5-triphosphate [cytosol] => 3 Adenosine 5-diphosphate [cytosol] + 2 Orthophosphate [cytosol] + Orthophosphate [chloroplast] + 3 H+, proton [chloroplast]. Import Pi, no gene assigned.
- H+, proton [chloroplast] => H+, proton [cytosol]. transport, PC (reversible), no gene assigned.
- H+, proton [cytosol] => H+, proton [chloroplast]. transport, PC, no gene assigned.
- Pyruvate [chloroplast] + H+, proton [chloroplast] => Pyruvate [cytosol] + H+, proton [cytosol]. Tr_Pyr_H_hc (reversible), no gene assigned.
- Pyruvate [cytosol] + H+, proton [cytosol] => Pyruvate [chloroplast] + H+, proton [chloroplast]. Tr_Pyr_H_hc, no gene assigned.
- Pyruvate [chloroplast] + Malate [cytosol] => Pyruvate [cytosol] + Malate [chloroplast]. Tr_Pyr_Mal_hc, no gene assigned.
- Pyruvate [cytosol] + Malate [chloroplast] => Pyruvate [chloroplast] + Malate [cytosol]. Tr_Pyr_Mal_hc (reversible), no gene assigned.
- Glutamate [chloroplast] + Malate [cytosol] => Glutamate [cytosol] + Malate [chloroplast]. t_DiT2, no gene assigned.
- Glutamate [cytosol] => Glutamate [chloroplast]. Glu importer, no gene assigned.
- alpha-Ketoglutarate, 2-Oxoglutarate [cytosol] + Malate [chloroplast] => alpha-Ketoglutarate, 2-Oxoglutarate [chloroplast] + Malate [cytosol]. t_DiT1, no gene assigned.
- Oxaloacetate [cytosol] + Malate [chloroplast] => Oxaloacetate [chloroplast] + Malate [cytosol]. t_DiT1b, no gene assigned.
- H+, proton [cytosol] + Pyrimidine (precursor) ex-/import pseudo metabolite [chloroplast] + Uracil [cytosol] + 14.4557 prot_G01357 [chloroplast] => H+, proton [chloroplast] + Uracil [chloroplast]. transport, Uracil, encoded by ATN13_5G12460.
- Adenosine 5-triphosphate [cytosol] + Adenosine 5-diphosphate [chloroplast] => Adenosine 5-triphosphate [chloroplast] + Adenosine 5-diphosphate [cytosol]. t_NTT, no gene assigned.
- Cytidine 5-monophosphate [chloroplast] => Cytidine 5-monophosphate [cytosol]. transport, CMP, no gene assigned.
- Cytidine 5-monophosphate [cytosol] => Cytidine 5-monophosphate [chloroplast]. transport, CMP (reversible), no gene assigned.
- CO2, carbon dioxide [cytosol] => CO2, carbon dioxide [chloroplast]. CO2 diffusion, no gene assigned.
- CO2, carbon dioxide [chloroplast] => CO2, carbon dioxide [cytosol]. CO2 diffusion (reversible), no gene assigned.
- Cytidine triphosphate [cytosol] => Cytidine triphosphate [chloroplast]. transport, CTP, no gene assigned.
- Cytidine triphosphate [chloroplast] => Cytidine triphosphate [cytosol]. transport, CTP (reversible), no gene assigned.
- N-Carbamoyl-L-aspartate [chloroplast] => N-Carbamoyl-L-aspartate [cytosol] + Pyrimidine (precursor) ex-/import pseudo metabolite [chloroplast]. transport, CAs, no gene assigned.
- N-Carbamoyl-L-aspartate [cytosol] + Pyrimidine (precursor) ex-/import pseudo metabolite [chloroplast] => N-Carbamoyl-L-aspartate [chloroplast]. transport, CAs (reversible), no gene assigned.
- (R)-N6-dihydrolipoyl-L-lysyl-(protein) [cytosol] => (R)-N6-dihydrolipoyl-L-lysyl-(protein) [chloroplast]. transport, dAD, no gene assigned.
- (R)-N6-dihydrolipoyl-L-lysyl-(protein) [chloroplast] => (R)-N6-dihydrolipoyl-L-lysyl-(protein) [cytosol]. transport, dAD (reversible), no gene assigned.
- Guanosine diphosphate [cytosol] => Guanosine diphosphate [chloroplast]. transport, GDP, no gene assigned.
- Guanosine diphosphate [chloroplast] => Guanosine diphosphate [cytosol]. transport, GDP (reversible), no gene assigned.
- [GP0101] PC(16:0/18:2(9Z,12Z)) [cytosol] => [GP0101] PC(16:0/18:2(9Z,12Z)) [outerChloroplastEnvelopeMembrane]. transport, PC, no gene assigned.
- [GP0101] PC(16:0/18:2(9Z,12Z)) [outerChloroplastEnvelopeMembrane] => [GP0101] PC(16:0/18:2(9Z,12Z)) [cytosol]. transport, PC (reversible), no gene assigned.
- [GP0101] PC(18:1(9Z)_18:2(9Z,12Z)) [cytosol] => [GP0101] PC(18:1(9Z)_18:2(9Z,12Z)) [outerChloroplastEnvelopeMembrane]. transport, PC, no gene assigned.
- [GP0101] PC(18:1(9Z)_18:2(9Z,12Z)) [outerChloroplastEnvelopeMembrane] => [GP0101] PC(18:1(9Z)_18:2(9Z,12Z)) [cytosol]. transport, PC (reversible), no gene assigned.
- [GP0101] PC(18:2(9Z,12Z)/18:2(9Z,12Z)) [cytosol] => [GP0101] PC(18:2(9Z,12Z)/18:2(9Z,12Z)) [outerChloroplastEnvelopeMembrane]. transport, PC, no gene assigned.
- [GP0101] PC(18:2(9Z,12Z)/18:2(9Z,12Z)) [outerChloroplastEnvelopeMembrane] => [GP0101] PC(18:2(9Z,12Z)/18:2(9Z,12Z)) [cytosol]. transport, PC (reversible), no gene assigned.
- Guanosine triphosphate [cytosol] => Guanosine triphosphate [chloroplast]. transport, GTP, no gene assigned.
- Guanosine triphosphate [chloroplast] => Guanosine triphosphate [cytosol]. transport, GTP (reversible), no gene assigned.
- H2O, water [cytosol] => H2O, water [chloroplast]. H2O diffusion, no gene assigned.
- H2O, water [chloroplast] => H2O, water [cytosol]. H2O diffusion (reversible), no gene assigned.
- Hydrosulfide [cytosol] => Hydrosulfide [chloroplast]. H2S diffusion, no gene assigned.
- Hydrosulfide [chloroplast] => Hydrosulfide [cytosol]. H2S diffusion (reversible), no gene assigned.
- 3-Methyl-2-oxobutanoate [chloroplast] => 3-Methyl-2-oxobutanoate [cytosol]. transport, MOB, no gene assigned.
- 3-Methyl-2-oxobutanoate [cytosol] => 3-Methyl-2-oxobutanoate [chloroplast]. transport, MOB (reversible), no gene assigned.
- Nicotinic acid ribonucleotide [chloroplast] => Nicotinic acid ribonucleotide [cytosol]. transport, NAR, no gene assigned.
- Nicotinic acid ribonucleotide [cytosol] => Nicotinic acid ribonucleotide [chloroplast]. transport, NAR (reversible), no gene assigned.
- O2, oxygen [cytosol] => O2, oxygen [chloroplast]. O2 diffusion, no gene assigned.
- O2, oxygen [chloroplast] => O2, oxygen [cytosol]. O2 diffusion (reversible), no gene assigned.
- [FA0201] FA 18:4;O [(15Z)-12-Oxophyto-10,15-dienoate] [chloroplastMembrane] => [FA0201] FA 18:4;O [(15Z)-12-Oxophyto-10,15-dienoate] [cytosol]. transport, OPDA, no gene assigned.
- [FA0201] FA 18:4;O [(15Z)-12-Oxophyto-10,15-dienoate] [cytosol] => [FA0201] FA 18:4;O [(15Z)-12-Oxophyto-10,15-dienoate] [chloroplastMembrane]. transport, OPDA (reversible), no gene assigned.
- Shikimate [chloroplast] => Shikimate [cytosol]. transport, SA, no gene assigned.
- Shikimate [cytosol] => Shikimate [chloroplast]. transport, SA (reversible), no gene assigned.
- Sulfate [cytosol] => Sulfate [chloroplast]. SO4 diffusion, no gene assigned.
- Sulfate [chloroplast] => Sulfate [cytosol]. SO4 diffusion (reversible), no gene assigned.
- Selenate [cytosol] => Selenate [chloroplast]. Diffusion of selenate (analogously to SO4), no gene assigned.
- Selenate [chloroplast] => Selenate [cytosol]. Diffusion of selenate (analogously to SO4) (reversible), no gene assigned.
- Orthophosphate [cytosol] + 3-Phosphoglycerate [chloroplast] => Orthophosphate [chloroplast] + 3-Phosphoglycerate [cytosol]. TP/Pi translocator, no gene assigned.
- Orthophosphate [chloroplast] + 3-Phosphoglycerate [cytosol] => Orthophosphate [cytosol] + 3-Phosphoglycerate [chloroplast]. TP/Pi translocator (reversible), no gene assigned.
- Orthophosphate [cytosol] + glycerone phosphate [chloroplast] + 3-Phosphoglycerate [cytosol] => Orthophosphate [chloroplast] + Dihydroxyacetone phosphate [cytosol] + 3-Phosphoglycerate [chloroplast]. t TPT DAP, no gene assigned.
- Orthophosphate [chloroplast] + Dihydroxyacetone phosphate [cytosol] => Orthophosphate [cytosol] + glycerone phosphate [chloroplast]. TP/Pi translocator (reversible), no gene assigned.
- Orthophosphate [cytosol] + glycerone phosphate [chloroplast] => Orthophosphate [chloroplast] + Dihydroxyacetone phosphate [cytosol]. TP/Pi translocator, no gene assigned.
- Orthophosphate [cytosol] + Glyceraldehyde 3-phosphate [chloroplast] + 3-Phosphoglycerate [cytosol] => Orthophosphate [chloroplast] + Glyceraldehyde 3-phosphate [cytosol] + 3-Phosphoglycerate [chloroplast]. t TPT G3P, no gene assigned.
- Orthophosphate [chloroplast] + Glyceraldehyde 3-phosphate [cytosol] => Orthophosphate [cytosol] + Glyceraldehyde 3-phosphate [chloroplast]. TP/Pi translocator (reversible), no gene assigned.
- Orthophosphate [cytosol] + Glyceraldehyde 3-phosphate [chloroplast] => Orthophosphate [chloroplast] + Glyceraldehyde 3-phosphate [cytosol]. TP/Pi translocator, no gene assigned.
- Adenosylhomocysteine [cytosol] + S-Adenosylmethionine [chloroplast] => Adenosylhomocysteine [chloroplast] + S-Adenosylmethionine [cytosol]. adomet / adohcy exchange, no gene assigned. see doi.org/10.1104/pp.106.086975 , doi.org/10.3389/fpls.2021.643403
- Adenosylhomocysteine [chloroplast] + S-Adenosylmethionine [cytosol] => Adenosylhomocysteine [cytosol] + S-Adenosylmethionine [chloroplast]. adomet / adohcy exchange (reversible), no gene assigned. see doi.org/10.1104/pp.106.086975 , doi.org/10.3389/fpls.2021.643403
- 3-beta-D-Galactosyl-sn-glycerol [chloroplast] => 3-beta-D-Galactosyl-sn-glycerol [cytosol]. transport, beta-GG, no gene assigned.
- 3-beta-D-Galactosyl-sn-glycerol [cytosol] => 3-beta-D-Galactosyl-sn-glycerol [chloroplast]. transport, beta-GG (reversible), no gene assigned.
- tRNA(Glu) [cytosol] => tRNA(Glu) [chloroplast]. transport, tRNA, no gene assigned.
- tRNA(Glu) [chloroplast] => tRNA(Glu) [cytosol]. transport, tRNA (reversible), no gene assigned.
- Glycolate [chloroplast] => Glycolate [cytosol] + photorespiration exchange constraint [chloroplast]. glycolate transporter, no gene assigned.
- Glycolate [cytosol] + photorespiration exchange constraint [chloroplast] => Glycolate [chloroplast]. glycolate transporter (reversible), no gene assigned.
- D-glycerate [cytosol] + photorespiration exchange constraint [chloroplast] + 0.447201 prot_standard [chloroplast] => Glycerate [chloroplast]. glycerate transporter (reversible), no gene assigned.
- Glycerate [chloroplast] + 0.447201 prot_standard [chloroplast] => D-glycerate [cytosol] + photorespiration exchange constraint [chloroplast]. glycerate transporter, no gene assigned.
- Orthophosphate [chloroplast] + Phosphoenolpyruvate [cytosol] => Orthophosphate [cytosol] + Phosphoenolpyruvate [chloroplast]. t_PPT, no gene assigned.
- Orthophosphate [cytosol] + Phosphoenolpyruvate [chloroplast] => Orthophosphate [chloroplast] + Phosphoenolpyruvate [cytosol]. t_PPT (reversible), no gene assigned.